Path2Models BMID000000142603: Galactose metabolism
Organism: Cyanobium gracile (strain ATCC 27147 / PCC 6307)
4 reactions and 8 genes.
The model assigns no subsystems; reactions are grouped by the KEGG pathway of their KEGG reaction, so a group may be only a fragment of its pathway. Arrows are two-way because the pipeline did not curate directions.

1. alpha-D-Glucose 1-phosphate 1,6-phosphomutase (MNXR34277_i), EC 5.4.2.10, 5.4.2.2, 5.4.2.5, 5.4.2.6, 5.4.2.8
   alpha-D-glucose 6-phosphate(2-) ⇌ alpha-D-glucose 1-phosphate(2-)  (intracellular)
   Genes: Cyagr_1550
   KEGG R00959

2. ATP:alpha-D-glucose 6-phosphotransferase (MNXR14890_i), EC 2.7.1.1, 2.7.1.2
   H(+) + alpha-D-glucose 6-phosphate(2-) + ADP ⇌ ATP + alpha-D-glucose  (intracellular)
   Genes: Cyagr_0133 or Cyagr_0391
   KEGG R01786

3. alpha-D-Glucose 6-phosphate phosphohydrolase (MNXR14892_i), EC 3.1.3.9
   H2O + alpha-D-glucose 6-phosphate(2-) ⇌ phosphate + alpha-D-glucose  (intracellular)
   Genes: Cyagr_0133 or Cyagr_0391
   KEGG R01788

4. UDP-glucose 4-epimerase (MNXR55998_i), EC 5.1.3.2
   UDP-D-glucose(2-) ⇌ UDP-alpha-D-galactose  (intracellular)
   Genes: Cyagr_1193 or Cyagr_2149 or Cyagr_2254 or Cyagr_2259 or Cyagr_3228
   KEGG R00291

Genes: Cyagr_1550, Cyagr_0133, Cyagr_0391, Cyagr_1193, Cyagr_2149, Cyagr_2254, Cyagr_2259, Cyagr_3228